One subsystem of Nogales2008 - Genome-scale metabolic network of Pseudomonas putida (iJN746) (ankueken/network_reduction_by_balanced_complexes), a genome-scale metabolic model of Pseudomonas putida KT2440: 78 reactions and 9 genes.
The model file names no subsystems; reactions are grouped by the subsystem or pathway that their identifiers have in BiGG, VMH, KEGG or MetaCyc, so a group may be only a fragment of its pathway.

1. 1-tetradecanoyl-sn-glycerol 3-phosphate O-acyltransferase (n-C12:0), EC 2.3.1.51
   1-dodecanoyl-sn-glycerol 3-phosphate + Dodecanoyl-ACP (n-C12:0ACP) -> acyl carrier protein + 1,2-didodecanoyl-sn-glycerol 3-phosphate  (cytosol)
   Genes: PP_1844

2. 1-tetradecanoyl-sn-glycerol 3-phosphate O-acyltransferase (n-C12:0), EC 2.3.1.51
   acyl carrier protein + 1,2-didodecanoyl-sn-glycerol 3-phosphate -> 1-dodecanoyl-sn-glycerol 3-phosphate + Dodecanoyl-ACP (n-C12:0ACP)  (cytosol)
   Genes: PP_1844

3. glycerol-3-phosphate acyltransferase (C12:0), EC 2.3.1.15
   1-dodecanoyl-sn-glycerol 3-phosphate + acyl carrier protein -> Dodecanoyl-ACP (n-C12:0ACP) + Glycerol 3-phosphate  (cytosol)
   Genes: PP_1520

4. glycerol-3-phosphate acyltransferase (C12:0), EC 2.3.1.15
   Dodecanoyl-ACP (n-C12:0ACP) + Glycerol 3-phosphate -> 1-dodecanoyl-sn-glycerol 3-phosphate + acyl carrier protein  (cytosol)
   Genes: PP_1520

5. 1-hexadecanoyl-sn-glycerol 3-phosphate O-acyltransferase (n-C16:0), EC 2.3.1.51
   acyl carrier protein + 1,2-dihexadecanoyl-sn-glycerol 3-phosphate -> 1-hexadecanoyl-sn-glycerol 3-phosphate + Palmitoyl-ACP (n-C16:0ACP)  (cytosol)
   Genes: PP_1844

6. 1-hexadecanoyl-sn-glycerol 3-phosphate O-acyltransferase (n-C16:0), EC 2.3.1.51
   1-hexadecanoyl-sn-glycerol 3-phosphate + Palmitoyl-ACP (n-C16:0ACP) -> acyl carrier protein + 1,2-dihexadecanoyl-sn-glycerol 3-phosphate  (cytosol)
   Genes: PP_1844

7. 1-hexadec-7-enoyl-sn-glycerol 3-phosphate O-acyltransferase (n-C16:1), EC 2.3.1.51
   acyl carrier protein + 1,2-dihexadec-9-enoyl-sn-glycerol 3-phosphate -> 1-hexadec-9-enoyl-sn-glycerol 3-phosphate + cis-hexadec-9-enoyl-[acyl-carrier protein] (n-C16:1)  (cytosol)
   Genes: PP_1844

8. 1-hexadec-7-enoyl-sn-glycerol 3-phosphate O-acyltransferase (n-C16:1), EC 2.3.1.51
   1-hexadec-9-enoyl-sn-glycerol 3-phosphate + cis-hexadec-9-enoyl-[acyl-carrier protein] (n-C16:1) -> acyl carrier protein + 1,2-dihexadec-9-enoyl-sn-glycerol 3-phosphate  (cytosol)
   Genes: PP_1844

9. 1-octadecanoyl-sn-glycerol 3-phosphate O-acyltransferase (n-C18:0), EC 2.3.1.51
   acyl carrier protein + 1,2-dioctadecanoyl-sn-glycerol 3-phosphate -> 1-octadecanoyl-sn-glycerol 3-phosphate + Octadecanoyl-ACP (n-C18:0ACP)  (cytosol)
   Genes: PP_1844

10. 1-octadecanoyl-sn-glycerol 3-phosphate O-acyltransferase (n-C18:0), EC 2.3.1.51
   1-octadecanoyl-sn-glycerol 3-phosphate + Octadecanoyl-ACP (n-C18:0ACP) -> acyl carrier protein + 1,2-dioctadecanoyl-sn-glycerol 3-phosphate  (cytosol)
   Genes: PP_1844

11. 1-octadec-7-enoyl-sn-glycerol 3-phosphate O-acyltransferase (n-C18:1), EC 2.3.1.51
   acyl carrier protein + 1,2-dioctadec-11-enoyl-sn-glycerol 3-phosphate -> 1-octadec-11-enoyl-sn-glycerol 3-phosphate + cis-octadec-11-enoyl-[acyl-carrier protein] (n-C18:1)  (cytosol)
   Genes: PP_1844

12. 1-octadec-7-enoyl-sn-glycerol 3-phosphate O-acyltransferase (n-C18:1), EC 2.3.1.51
   1-octadec-11-enoyl-sn-glycerol 3-phosphate + cis-octadec-11-enoyl-[acyl-carrier protein] (n-C18:1) -> acyl carrier protein + 1,2-dioctadec-11-enoyl-sn-glycerol 3-phosphate  (cytosol)
   Genes: PP_1844

13. glycerol-3-phosphate acyltransferase (C16:0), EC 2.3.1.15
   1-hexadecanoyl-sn-glycerol 3-phosphate + acyl carrier protein -> Glycerol 3-phosphate + Palmitoyl-ACP (n-C16:0ACP)  (cytosol)
   Genes: PP_1520

14. glycerol-3-phosphate acyltransferase (C16:0), EC 2.3.1.15
   Glycerol 3-phosphate + Palmitoyl-ACP (n-C16:0ACP) -> 1-hexadecanoyl-sn-glycerol 3-phosphate + acyl carrier protein  (cytosol)
   Genes: PP_1520

15. glycerol-3-phosphate acyltransferase (C16:1), EC 2.3.1.15
   1-hexadec-9-enoyl-sn-glycerol 3-phosphate + acyl carrier protein -> Glycerol 3-phosphate + cis-hexadec-9-enoyl-[acyl-carrier protein] (n-C16:1)  (cytosol)
   Genes: PP_1520

16. glycerol-3-phosphate acyltransferase (C16:1), EC 2.3.1.15
   Glycerol 3-phosphate + cis-hexadec-9-enoyl-[acyl-carrier protein] (n-C16:1) -> 1-hexadec-9-enoyl-sn-glycerol 3-phosphate + acyl carrier protein  (cytosol)
   Genes: PP_1520

17. glycerol-3-phosphate acyltransferase (C18:0), EC 2.3.1.15
   1-octadecanoyl-sn-glycerol 3-phosphate + acyl carrier protein -> Glycerol 3-phosphate + Octadecanoyl-ACP (n-C18:0ACP)  (cytosol)
   Genes: PP_1520

18. glycerol-3-phosphate acyltransferase (C18:0), EC 2.3.1.15
   Glycerol 3-phosphate + Octadecanoyl-ACP (n-C18:0ACP) -> 1-octadecanoyl-sn-glycerol 3-phosphate + acyl carrier protein  (cytosol)
   Genes: PP_1520

19. glycerol-3-phosphate acyltransferase (C18:1), EC 2.3.1.15
   1-octadec-11-enoyl-sn-glycerol 3-phosphate + acyl carrier protein -> Glycerol 3-phosphate + cis-octadec-11-enoyl-[acyl-carrier protein] (n-C18:1)  (cytosol)
   Genes: PP_1520

20. glycerol-3-phosphate acyltransferase (C18:1), EC 2.3.1.15
   Glycerol 3-phosphate + cis-octadec-11-enoyl-[acyl-carrier protein] (n-C18:1) -> 1-octadec-11-enoyl-sn-glycerol 3-phosphate + acyl carrier protein  (cytosol)
   Genes: PP_1520

21. Phosphatidylglycerol synthase (n-C12:0), EC 2.7.8.5
   CDP-1,2-didodecanoylglycerol + Glycerol 3-phosphate -> CMP + H+ + Phosphatidylglycerophosphate (didodecanoyl, n-C12:0)  (cytosol)
   Genes: PP_4097

22. phosphatidylglycerol phosphate phosphatase (n-C14:0), EC 3.1.3.27
   H2O + Phosphatidylglycerophosphate (didodecanoyl, n-C12:0) -> Phosphatidylglycerol (didodecanoyl, n-C12:0) + Phosphate  (cytosol)
   Genes: PP_0520

23. phosphatidylglycerol phosphate phosphatase (n-C14:0), EC 3.1.3.27
   Phosphatidylglycerol (didodecanoyl, n-C12:0) + Phosphate -> H2O + Phosphatidylglycerophosphate (didodecanoyl, n-C12:0)  (cytosol)
   Genes: PP_0520

24. Phosphatidylglycerol synthase (n-C12:0), EC 2.7.8.5
   CMP + H+ + Phosphatidylglycerophosphate (didodecanoyl, n-C12:0) -> CDP-1,2-didodecanoylglycerol + Glycerol 3-phosphate  (cytosol)
   Genes: PP_4097

25. Phosphatidylserine syntase (n-C12:0), EC 2.7.8.8
   CDP-1,2-didodecanoylglycerol + L-Serine -> CMP + H+ + phosphatidylserine (didodecanoyl, n-C12:0)  (cytosol)
   Genes: PP_4677 or PP_3664

26. Phosphatidylserine decarboxylase (n-C12:0), EC 4.1.1.65
   H+ + phosphatidylserine (didodecanoyl, n-C12:0) -> CO2 + phosphatidylethanolamine (didodecanoyl, n-C12:0)  (cytosol)
   Genes: PP_4908

27. Phosphatidylserine decarboxylase (n-C12:0), EC 4.1.1.65
   CO2 + phosphatidylethanolamine (didodecanoyl, n-C12:0) -> H+ + phosphatidylserine (didodecanoyl, n-C12:0)  (cytosol)
   Genes: PP_4908

28. Phosphatidylserine syntase (n-C12:0), EC 2.7.8.8
   CMP + H+ + phosphatidylserine (didodecanoyl, n-C12:0) -> CDP-1,2-didodecanoylglycerol + L-Serine  (cytosol)
   Genes: PP_4677 or PP_3664

29. CDP-diacylglycerol synthetase (n-C12:0), EC 2.7.7.41
   CDP-1,2-didodecanoylglycerol + Diphosphate -> CTP + H+ + 1,2-didodecanoyl-sn-glycerol 3-phosphate  (cytosol)
   Genes: PP_1596

30. CDP-diacylglycerol synthetase (n-C12:0), EC 2.7.7.41
   CTP + H+ + 1,2-didodecanoyl-sn-glycerol 3-phosphate -> CDP-1,2-didodecanoylglycerol + Diphosphate  (cytosol)
   Genes: PP_1596

31. CDP-diacylglycerol synthetase (n-C16:0), EC 2.7.7.41
   CTP + H+ + 1,2-dihexadecanoyl-sn-glycerol 3-phosphate -> CDP-1,2-dihexadecanoylglycerol + Diphosphate  (cytosol)
   Genes: PP_1596

32. Phosphatidylglycerol synthase (n-C16:0), EC 2.7.8.5
   CDP-1,2-dihexadecanoylglycerol + Glycerol 3-phosphate -> CMP + H+ + Phosphatidylglycerophosphate (dihexadecanoyl, n-C16:0)  (cytosol)
   Genes: PP_4097

33. phosphatidylglycerol phosphate phosphatase (n-C16:0), EC 3.1.3.27
   H2O + Phosphatidylglycerophosphate (dihexadecanoyl, n-C16:0) -> Phosphatidylglycerol (dihexadecanoyl, n-C16:0) + Phosphate  (cytosol)
   Genes: PP_0520

34. phosphatidylglycerol phosphate phosphatase (n-C16:0), EC 3.1.3.27
   Phosphatidylglycerol (dihexadecanoyl, n-C16:0) + Phosphate -> H2O + Phosphatidylglycerophosphate (dihexadecanoyl, n-C16:0)  (cytosol)
   Genes: PP_0520

35. Phosphatidylglycerol synthase (n-C16:0), EC 2.7.8.5
   CMP + H+ + Phosphatidylglycerophosphate (dihexadecanoyl, n-C16:0) -> CDP-1,2-dihexadecanoylglycerol + Glycerol 3-phosphate  (cytosol)
   Genes: PP_4097

36. Phosphatidylserine syntase (n-C16:0), EC 2.7.8.8
   CDP-1,2-dihexadecanoylglycerol + L-Serine -> CMP + H+ + phosphatidylserine (dihexadecanoyl, n-C16:0)  (cytosol)
   Genes: PP_4677 or PP_3664

37. Phosphatidylserine decarboxylase (n-C16:0), EC 4.1.1.65
   H+ + phosphatidylserine (dihexadecanoyl, n-C16:0) -> CO2 + phosphatidylethanolamine (dihexadecanoyl, n-C16:0)  (cytosol)
   Genes: PP_4908

38. Phosphatidylserine decarboxylase (n-C16:0), EC 4.1.1.65
   CO2 + phosphatidylethanolamine (dihexadecanoyl, n-C16:0) -> H+ + phosphatidylserine (dihexadecanoyl, n-C16:0)  (cytosol)
   Genes: PP_4908

39. Phosphatidylserine syntase (n-C16:0), EC 2.7.8.8
   CMP + H+ + phosphatidylserine (dihexadecanoyl, n-C16:0) -> CDP-1,2-dihexadecanoylglycerol + L-Serine  (cytosol)
   Genes: PP_4677 or PP_3664

40. CDP-diacylglycerol synthetase (n-C16:0), EC 2.7.7.41
   CDP-1,2-dihexadecanoylglycerol + Diphosphate -> CTP + H+ + 1,2-dihexadecanoyl-sn-glycerol 3-phosphate  (cytosol)
   Genes: PP_1596

41. CDP-diacylglycerol synthetase (n-C16:1), EC 2.7.7.41
   CTP + H+ + 1,2-dihexadec-9-enoyl-sn-glycerol 3-phosphate -> CDP-1,2-dihexadec-9-enoylglycerol + Diphosphate  (cytosol)
   Genes: PP_1596

42. Phosphatidylglycerol synthase (n-C16:1), EC 2.7.8.5
   CDP-1,2-dihexadec-9-enoylglycerol + Glycerol 3-phosphate -> CMP + H+ + Phosphatidylglycerophosphate (dihexadec-9-enoyl, n-C16:1)  (cytosol)
   Genes: PP_4097

43. phosphatidylglycerol phosphate phosphatase (n-C16:1), EC 3.1.3.27
   H2O + Phosphatidylglycerophosphate (dihexadec-9-enoyl, n-C16:1) -> Phosphatidylglycerol (dihexadec-9-enoyl, n-C16:1) + Phosphate  (cytosol)
   Genes: PP_0520

44. cyclopropane fatty acid synthase (Phosphatidylglycerol, n-C16:0), EC 2.1.1.79
   2 S-Adenosyl-L-methionine + Phosphatidylglycerol (dihexadec-9-enoyl, n-C16:1) -> 2 S-Adenosyl-L-homocysteine + cyclopropane phosphatidylglycerol (dihexadec-9,10-cyclo-anoyl, n-C16:0 cyclo) + 2 H+  (cytosol)
   Genes: PP_2734

45. cyclopropane fatty acid synthase (Phosphatidylethanolamine, n-C16:0), EC 2.1.1.79
   2 S-Adenosyl-L-homocysteine + cyclopropane phosphatidylethanolamine (dihexadec-9,10-cyclo-anoyl, n-C16:0 cyclo) + 2 H+ -> 2 S-Adenosyl-L-methionine + phosphatidylethanolamine (dihexadec-9enoyl, n-C16:1)  (cytosol)
   Genes: PP_2734

46. cyclopropane fatty acid synthase (Phosphatidylethanolamine, n-C16:0), EC 2.1.1.79
   2 S-Adenosyl-L-methionine + phosphatidylethanolamine (dihexadec-9enoyl, n-C16:1) -> 2 S-Adenosyl-L-homocysteine + cyclopropane phosphatidylethanolamine (dihexadec-9,10-cyclo-anoyl, n-C16:0 cyclo) + 2 H+  (cytosol)
   Genes: PP_2734

47. cyclopropane fatty acid synthase (Phosphatidylglycerol, n-C16:0), EC 2.1.1.79
   2 S-Adenosyl-L-homocysteine + cyclopropane phosphatidylglycerol (dihexadec-9,10-cyclo-anoyl, n-C16:0 cyclo) + 2 H+ -> 2 S-Adenosyl-L-methionine + Phosphatidylglycerol (dihexadec-9-enoyl, n-C16:1)  (cytosol)
   Genes: PP_2734

48. cyclopropane fatty acid synthase (Phosphatidylethanolamine, n-C18:0), EC 2.1.1.79
   2 S-Adenosyl-L-methionine + phosphatidylethanolamine (dioctadec-11-enoyl, n-C18:1) -> 2 S-Adenosyl-L-homocysteine + cyclopropane phosphatidylethanolamine (dioctadec-11,12-cyclo-anoyl, n-C18:0 cyclo) + 2 H+  (cytosol)
   Genes: PP_2734

49. cyclopropane fatty acid synthase (Phosphatidylethanolamine, n-C18:0), EC 2.1.1.79
   2 S-Adenosyl-L-homocysteine + cyclopropane phosphatidylethanolamine (dioctadec-11,12-cyclo-anoyl, n-C18:0 cyclo) + 2 H+ -> 2 S-Adenosyl-L-methionine + phosphatidylethanolamine (dioctadec-11-enoyl, n-C18:1)  (cytosol)
   Genes: PP_2734

50. cyclopropane fatty acid synthase (Phosphatidylglycerol, n-C18:0), EC 2.1.1.79
   2 S-Adenosyl-L-methionine + Phosphatidylglycerol (dioctadec-11-enoyl, n-C18:1) -> 2 S-Adenosyl-L-homocysteine + cyclopropane phosphatidylglycerol (dioctadec-11,12-cyclo-anoyl, n-C18:0 cyclo) + 2 H+  (cytosol)
   Genes: PP_2734

51. cyclopropane fatty acid synthase (Phosphatidylglycerol, n-C18:0), EC 2.1.1.79
   2 S-Adenosyl-L-homocysteine + cyclopropane phosphatidylglycerol (dioctadec-11,12-cyclo-anoyl, n-C18:0 cyclo) + 2 H+ -> 2 S-Adenosyl-L-methionine + Phosphatidylglycerol (dioctadec-11-enoyl, n-C18:1)  (cytosol)
   Genes: PP_2734

52. phosphatidylglycerol phosphate phosphatase (n-C18:1), EC 3.1.3.27
   Phosphatidylglycerol (dioctadec-11-enoyl, n-C18:1) + Phosphate -> H2O + Phosphatidylglycerophosphate (dioctadec-11-enoyl, n-C18:1)  (cytosol)
   Genes: PP_0520

53. phosphatidylglycerol phosphate phosphatase (n-C18:1), EC 3.1.3.27
   H2O + Phosphatidylglycerophosphate (dioctadec-11-enoyl, n-C18:1) -> Phosphatidylglycerol (dioctadec-11-enoyl, n-C18:1) + Phosphate  (cytosol)
   Genes: PP_0520

54. Phosphatidylglycerol synthase (n-C18:1), EC 2.7.8.5
   CMP + H+ + Phosphatidylglycerophosphate (dioctadec-11-enoyl, n-C18:1) -> CDP-1,2-dioctadec-11-enoylglycerol + Glycerol 3-phosphate  (cytosol)
   Genes: PP_4097

55. Phosphatidylglycerol synthase (n-C18:1), EC 2.7.8.5
   CDP-1,2-dioctadec-11-enoylglycerol + Glycerol 3-phosphate -> CMP + H+ + Phosphatidylglycerophosphate (dioctadec-11-enoyl, n-C18:1)  (cytosol)
   Genes: PP_4097

56. Phosphatidylserine syntase (n-C18:1), EC 2.7.8.8
   CDP-1,2-dioctadec-11-enoylglycerol + L-Serine -> CMP + H+ + phosphatidylserine (dioctadec-11-enoyl, n-C18:1)  (cytosol)
   Genes: PP_4677 or PP_3664

57. Phosphatidylserine decarboxylase (n-C18:1), EC 4.1.1.65
   H+ + phosphatidylserine (dioctadec-11-enoyl, n-C18:1) -> CO2 + phosphatidylethanolamine (dioctadec-11-enoyl, n-C18:1)  (cytosol)
   Genes: PP_4908

58. Phosphatidylserine decarboxylase (n-C18:1), EC 4.1.1.65
   CO2 + phosphatidylethanolamine (dioctadec-11-enoyl, n-C18:1) -> H+ + phosphatidylserine (dioctadec-11-enoyl, n-C18:1)  (cytosol)
   Genes: PP_4908

59. Phosphatidylserine syntase (n-C18:1), EC 2.7.8.8
   CMP + H+ + phosphatidylserine (dioctadec-11-enoyl, n-C18:1) -> CDP-1,2-dioctadec-11-enoylglycerol + L-Serine  (cytosol)
   Genes: PP_4677 or PP_3664

60. CDP-diacylglycerol synthetase (n-C18:1), EC 2.7.7.41
   CDP-1,2-dioctadec-11-enoylglycerol + Diphosphate -> CTP + H+ + 1,2-dioctadec-11-enoyl-sn-glycerol 3-phosphate  (cytosol)
   Genes: PP_1596

61. CDP-diacylglycerol synthetase (n-C18:0), EC 2.7.7.41
   CTP + H+ + 1,2-dioctadecanoyl-sn-glycerol 3-phosphate -> CDP-1,2-dioctadecanoylglycerol + Diphosphate  (cytosol)
   Genes: PP_1596

62. Phosphatidylglycerol synthase (n-C18:0), EC 2.7.8.5
   CDP-1,2-dioctadecanoylglycerol + Glycerol 3-phosphate -> CMP + H+ + Phosphatidylglycerophosphate (dioctadecanoyl, n-C18:0)  (cytosol)
   Genes: PP_4097

63. phosphatidylglycerol phosphate phosphatase (n-C18:0), EC 3.1.3.27
   H2O + Phosphatidylglycerophosphate (dioctadecanoyl, n-C18:0) -> Phosphatidylglycerol (dioctadecanoyl, n-C18:0) + Phosphate  (cytosol)
   Genes: PP_0520

64. phosphatidylglycerol phosphate phosphatase (n-C18:0), EC 3.1.3.27
   Phosphatidylglycerol (dioctadecanoyl, n-C18:0) + Phosphate -> H2O + Phosphatidylglycerophosphate (dioctadecanoyl, n-C18:0)  (cytosol)
   Genes: PP_0520

65. Phosphatidylglycerol synthase (n-C18:0), EC 2.7.8.5
   CMP + H+ + Phosphatidylglycerophosphate (dioctadecanoyl, n-C18:0) -> CDP-1,2-dioctadecanoylglycerol + Glycerol 3-phosphate  (cytosol)
   Genes: PP_4097

66. Phosphatidylserine syntase (n-C18:0), EC 2.7.8.8
   CDP-1,2-dioctadecanoylglycerol + L-Serine -> CMP + H+ + phosphatidylserine (dioctadecanoyl, n-C18:0)  (cytosol)
   Genes: PP_3664 or PP_4677

67. Phosphatidylserine decarboxylase (n-C18:0), EC 4.1.1.65
   H+ + phosphatidylserine (dioctadecanoyl, n-C18:0) -> CO2 + phosphatidylethanolamine (dioctadecanoyl, n-C18:0)  (cytosol)
   Genes: PP_4908

68. Phosphatidylserine decarboxylase (n-C18:0), EC 4.1.1.65
   CO2 + phosphatidylethanolamine (dioctadecanoyl, n-C18:0) -> H+ + phosphatidylserine (dioctadecanoyl, n-C18:0)  (cytosol)
   Genes: PP_4908

69. Phosphatidylserine syntase (n-C18:0), EC 2.7.8.8
   CMP + H+ + phosphatidylserine (dioctadecanoyl, n-C18:0) -> CDP-1,2-dioctadecanoylglycerol + L-Serine  (cytosol)
   Genes: PP_3664 or PP_4677

70. CDP-diacylglycerol synthetase (n-C18:0), EC 2.7.7.41
   CDP-1,2-dioctadecanoylglycerol + Diphosphate -> CTP + H+ + 1,2-dioctadecanoyl-sn-glycerol 3-phosphate  (cytosol)
   Genes: PP_1596

71. CDP-diacylglycerol synthetase (n-C18:1), EC 2.7.7.41
   CTP + H+ + 1,2-dioctadec-11-enoyl-sn-glycerol 3-phosphate -> CDP-1,2-dioctadec-11-enoylglycerol + Diphosphate  (cytosol)
   Genes: PP_1596

72. Phosphatidylserine syntase (n-C16:1), EC 2.7.8.8
   CDP-1,2-dihexadec-9-enoylglycerol + L-Serine -> CMP + H+ + phosphatidylserine (dihexadec-9-enoyl, n-C16:1)  (cytosol)
   Genes: PP_4677 or PP_3664

73. Phosphatidylserine decarboxylase (n-C16:1), EC 4.1.1.65
   H+ + phosphatidylserine (dihexadec-9-enoyl, n-C16:1) -> CO2 + phosphatidylethanolamine (dihexadec-9enoyl, n-C16:1)  (cytosol)
   Genes: PP_4908

74. Phosphatidylserine decarboxylase (n-C16:1), EC 4.1.1.65
   CO2 + phosphatidylethanolamine (dihexadec-9enoyl, n-C16:1) -> H+ + phosphatidylserine (dihexadec-9-enoyl, n-C16:1)  (cytosol)
   Genes: PP_4908

75. Phosphatidylserine syntase (n-C16:1), EC 2.7.8.8
   CMP + H+ + phosphatidylserine (dihexadec-9-enoyl, n-C16:1) -> CDP-1,2-dihexadec-9-enoylglycerol + L-Serine  (cytosol)
   Genes: PP_4677 or PP_3664

76. CDP-diacylglycerol synthetase (n-C16:1), EC 2.7.7.41
   CDP-1,2-dihexadec-9-enoylglycerol + Diphosphate -> CTP + H+ + 1,2-dihexadec-9-enoyl-sn-glycerol 3-phosphate  (cytosol)
   Genes: PP_1596

77. phosphatidylglycerol phosphate phosphatase (n-C16:1), EC 3.1.3.27
   Phosphatidylglycerol (dihexadec-9-enoyl, n-C16:1) + Phosphate -> H2O + Phosphatidylglycerophosphate (dihexadec-9-enoyl, n-C16:1)  (cytosol)
   Genes: PP_0520

78. Phosphatidylglycerol synthase (n-C16:1), EC 2.7.8.5
   CMP + H+ + Phosphatidylglycerophosphate (dihexadec-9-enoyl, n-C16:1) -> CDP-1,2-dihexadec-9-enoylglycerol + Glycerol 3-phosphate  (cytosol)
   Genes: PP_4097

Genes: PP_1844, PP_2734, PP_1596, PP_1520, PP_0520, PP_4097, PP_4908, PP_4677, PP_3664

Subsystem: Glycerophospholipid metabolism